draft (Fxe/biomodels): Glycerolipid metabolism
Organism: an organism or community that the file does not name
16 reactions.

1. sn-glycerol-3-phosphate phosphohydrolase, EC 3.1.3.21
   H2O + sn-Glycerol 3-phosphate <-> Orthophosphate + Glycerol  (cytoplasm)

2. glycerol:NAD+ 2-oxidoreductase, EC 1.1.1.6
   NAD+ + Glycerol <-> NADH + H+ + Glycerone  (cytoplasm)

3. Glycerol:NAD+ oxidoreductase, EC 1.1.1.21, 1.1.1.72
   NAD+ + Glycerol <-> NADH + H+ + D-Glyceraldehyde  (cytoplasm)

4. D-Glyceraldehyde:NAD+ oxidoreductase, EC 1.2.1.3, 1.2.1.47
   H2O + NAD+ + D-Glyceraldehyde <-> NADH + H+ + D-Glycerate  (cytoplasm)

5. combined reaction MGDG, EC 2.3.1.15, 2.3.1.51
   0.8495 sn-Glycerol 3-phosphate + 0.0477 Oleoyl-[acyl-carrier protein] + 0.0026 Octadecanoyl-(acyl-carrier protein) + 1.3302 Hexadecanoyl-(acp) + 0.3184 Linoleoyl-[acyl-carrier protein] -> 1.6989 Acyl-carrier protein + Phosphatidate MGDG  (cytoplasm)

6. ATP:1,2-diacylglycerol 3-phosphotransferase, EC 2.7.1.107
   ATP + 1_2_Diacyl_sn_glycerol_MGDG <-> ADP + Phosphatidate MGDG  (cytoplasm)

7. combined reaction DGDG, EC 2.3.1.15, 2.3.1.51
   0.8116 sn-Glycerol 3-phosphate + 0.0447 Oleoyl-[acyl-carrier protein] + 0.0171 Octadecanoyl-(acyl-carrier protein) + 1.3061 Hexadecanoyl-(acp) + 0.2553 Linoleoyl-[acyl-carrier protein] -> 1.6232 Acyl-carrier protein + Phosphatidate DGDG  (cytoplasm)

8. ATP:1,2-diacylglycerol 3-phosphotransferase, EC 2.7.1.107
   ATP + 1_2_Diacyl_sn_glycerol_DGDG <-> ADP + Phosphatidate DGDG  (cytoplasm)

9. combined reaction SQDG, EC 2.3.1.15, 2.3.1.51
   1.0937 sn-Glycerol 3-phosphate + 0.2569 Oleoyl-[acyl-carrier protein] + 0.0278 Octadecanoyl-(acyl-carrier protein) + 1.5612 Hexadecanoyl-(acp) + 0.3415 Linoleoyl-[acyl-carrier protein] -> 2.1874 Acyl-carrier protein + Phosphatidate SQDG  (cytoplasm)

10. ATP:1,2-diacylglycerol 3-phosphotransferase, EC 2.7.1.107
   ATP + 1_2_Diacyl_sn_glycerol_SQDG <-> ADP + Phosphatidate SQDG  (cytoplasm)

11. combined reaction PG, EC 2.3.1.15, 2.3.1.51
   1.0714 sn-Glycerol 3-phosphate + 0.1276 Oleoyl-[acyl-carrier protein] + 0.0343 Octadecanoyl-(acyl-carrier protein) + 1.3327 Hexadecanoyl-(acp) + 0.6481 Linoleoyl-[acyl-carrier protein] -> 2.1427 Acyl-carrier protein + Phosphatidate PG  (cytoplasm)

12. UDP-alpha-D-galactose:1,2-diacyl-sn-glycerol 3-beta-D-galactosyltransferase, EC 2.4.1.46
   UDP-alpha-D-galactose + 1_2_Diacyl_sn_glycerol_DGDG <-> UDP + 1_2_Diacyl_3_beta_D_galactosyl_sn_glycerol_DGDG  (cytoplasm)

13. UDP-alpha-D-galactose:1,2-diacyl-3-beta-D-galactosyl-sn-glycerol 6-alpha-D-galactosyltransferase, EC 2.4.1.241
   UDP-alpha-D-galactose + 1_2_Diacyl_3_beta_D_galactosyl_sn_glycerol_DGDG <-> UDP + Digalactosyl-diacylglycerol (DGDG)  (cytoplasm)

14. UDP-alpha-D-galactose:1,2-diacyl-sn-glycerol 3-beta-D-galactosyltransferase, EC 2.4.1.46
   UDP-alpha-D-galactose + 1_2_Diacyl_sn_glycerol_MGDG <-> UDP + 1_2_Diacyl_3_beta_D_galactosyl_sn_glycerol_MGDG  (cytoplasm)

15. UDP-6-sulfo-6-deoxyglucose sulfohydrolase, EC 3.13.1.1
   UDP-glucose + Sulfite -> H2O + UDP-6-sulfoquinovose  (cytoplasm)

16. UDP-sulfoquinovose:diacylglycerol alpha-D-sulfoquinovosyltransferase, EC 2.4.1.-
   1_2_Diacyl_sn_glycerol_SQDG + UDP-6-sulfoquinovose -> UDP + Sulfoquinovosyldiacylglycerol (SQDG)  (cytoplasm)